One subsystem of Listeria_monocytogenes_SLCC_2540 (opencobra/cobratoolbox), a genome-scale metabolic model of Listeria monocytogenes: 16 reactions and 25 genes.

- acetaldehyde + CoA + NAD+ ⇌ Acetyl-CoA + H+ + NADH in the cytosol. acetaldehyde dehydrogenase (acetylating) (EC 1.2.1.10), encoded by 879089.6.peg.1715.
- Acetyl-CoA + Carboxybiotin-carboxyl-carrier protein → Holocarboxylase (biotin covalent bound to Lys residue of apoC) + Malonyl-CoA in the cytosol. Acetyl-CoA:carbon-dioxide ligase (ADP-forming), encoded by 879089.6.peg.1654 and 879089.6.peg.1653.
- Acetyl-CoA + CO2 + Reduced ferredoxin ⇌ CoA + Oxidized ferredoxin + H+ + pyruvate in the cytosol. Pyruvate-flavodoxin oxidoreductase (EC 1.2.7.-), encoded by 879089.6.peg.826.
- 2 Ferricytochrome c + (S)-lactate ⇌ 2 Ferrocytochrome C + 2 H+ + pyruvate in the cytosol. L-Lactate dehydrogenase, reversible, encoded by 879089.6.peg.215 or 879089.6.peg.1615 or 879089.6.peg.1750.
- CoA + pyruvate → Acetyl-CoA + Formate in the cytosol. pyruvate formate lyase (EC 2.3.1.54), encoded by (879089.6.peg.1998 or 879089.6.peg.1457) or 879089.6.peg.1458.
- Acetyl-CoA + phosphate ⇌ Acetyl phosphate + CoA in the cytosol. phosphotransacetylase (EC 2.3.1.8), encoded by 879089.6.peg.2197.
- acetate + ATP ⇌ Acetyl phosphate + ADP in the cytosol. acetate kinase (EC 2.7.2.1, 2.7.2.15), encoded by 879089.6.peg.1662.
- H2O + pyruvate + Ubiquinone-8 → acetate + CO2 + Ubiquinol-8 in the cytosol. pyruvate oxidase, encoded by 879089.6.peg.735.
- D-Glyceraldehyde + H+ + NADH ⇌ Glycerol + NAD+ in the cytosol. alcohol dehydrogenase (glycerol) (EC 1.1.1.21, 1.1.1.72), encoded by 879089.6.peg.773 or 879089.6.peg.1155 or 879089.6.peg.1715.
- butanol + NAD+ ⇌ Butanal + H+ + NADH in the cytosol. alcohol dehydrogenase (butanol) (EC 1.1.1, 1.1.1.-), encoded by 879089.6.peg.558.
- glycerone + Phosphoenolpyruvate → Dihydroxyacetone phosphate + pyruvate in the cytosol. Dihydroxyacetone phosphotransferase (EC 2.7.1.121), encoded by (879089.6.peg.360 or 879089.6.peg.2747) or (879089.6.peg.2748 or 879089.6.peg.364) or (879089.6.peg.361 or 879089.6.peg.2746) or (879089.6.peg.2748 or 879089.6.peg.364).
- Dihydroxyacetone phosphate → methylglyoxal + phosphate in the cytosol. Methylglyoxal Synthase (EC 4.2.3.3), encoded by 879089.6.peg.1987.
- Reduced glutathione + methylglyoxal → (R)-S-lactoylglutathionate(1-) in the cytosol. Lactoylglutathione Lyase (EC 4.4.1.5), encoded by 879089.6.peg.2263.
- H2O + (R)-S-lactoylglutathionate(1-) → Reduced glutathione + H+ + (R)-lactate in the cytosol. Hydroxyacylglutathione Hydrolase (EC 3.1.2.6), encoded by 879089.6.peg.2262.
- (S)-lactate + Ubiquinone-8 → pyruvate + Ubiquinol-8 in the cytosol. L-Lactate dehydrogenase (ubiquinone) (EC 1.1.2.3), encoded by 879089.6.peg.215 or 879089.6.peg.1615 or 879089.6.peg.1750.
- (S)-lactate + Menaquinone 8 → Menaquinol 8 + pyruvate in the cytosol. L-Lactate dehydrogenase (menaquinone) (EC 1.1.2.3), encoded by 879089.6.peg.215 or 879089.6.peg.1615 or 879089.6.peg.1750.

Genes: 879089.6.peg.1715, 879089.6.peg.1654, 879089.6.peg.1653, 879089.6.peg.1662, 879089.6.peg.773, 879089.6.peg.1155, 879089.6.peg.558, 879089.6.peg.360, 879089.6.peg.2747, 879089.6.peg.2748, 879089.6.peg.364, 879089.6.peg.361, 879089.6.peg.2746, 879089.6.peg.2262, 879089.6.peg.2263, 879089.6.peg.215, 879089.6.peg.1615, 879089.6.peg.1750, 879089.6.peg.1987, 879089.6.peg.1998, 879089.6.peg.1457, 879089.6.peg.1458, 879089.6.peg.826, 879089.6.peg.735, 879089.6.peg.2197

Subsystem: Pyruvate metabolism